CoA synthesis in Acinetobacter haemolyticus TG21157
Subsystem of AGORA2 Acinetobacter haemolyticus TG21157, a genome-scale metabolic model of Acinetobacter haemolyticus TG21157, version 2.01. It holds 12 reactions and 9 genes.

reaction | equation | compartment | EC | gene rule | PMID
acyl-carrier protein synthase | apoprotein + CoA → acyl carrier protein + H+ + adenosine 3,5-bismonophosphate(4-) | cytosol | 2.7.8.7 | - | -
ATP:Pantothenate 4-Phosphotransferase | ATP + pantetheine ⇌ ADP + H+ + Pantetheine 4-phosphate | cytosol | 2.7.1.33 | 1221299.3.1068_9.peg | -
Phosphopantetheine Adenylyltransferase (Ec 2.7.7.3) | ATP + H+ + Pantetheine 4-phosphate → Dephospho-CoA + Diphosphate | cytosol | - | 1221299.3.2948_15.peg | -
Dephospho Coenzyme A Kinase | ATP + Dephospho-CoA → ADP + CoA + H+ | cytosol | 2.7.1.24 | 1221299.3.1022_12.peg | -
2 dehydropantoate formaldehyde lyase 3 methyl 2 oxobutanoate forming | 2-Dehydropantoate ⇌ 3-methyl-2-oxobutanoate + formaldehyde | cytosol | - | B795_RS0110655 | -
3-methyl-2-oxobutanoate hydroxymethyltransferase | 3-methyl-2-oxobutanoate + H2O + 5,10-Methylenetetrahydrofolate → 2-Dehydropantoate + 5,6,7,8-Tetrahydrofolate | cytosol | 2.1.2.11 | 1221299.3.2747.peg | -
2-dehydropantoate 2-reductase | 2-Dehydropantoate + H+ + NADPH → NADP+ + (R)-Pantoate | cytosol | 1.1.1.169 | 1221299.3.268.peg | -
pantothenate synthase | beta-alanine + ATP + (R)-Pantoate → AMP + H+ + (R)-Pantothenate + Diphosphate | cytosol | 6.3.2.1 | 1221299.3.2748.peg | -
Pantothenate Kinase | ATP + (R)-Pantothenate → D-4-Phosphopantothenate + ADP + H+ | cytosol | 2.7.1.33 | 1221299.3.1068_9.peg | -
Phosphopantothenate-Cysteine Ligase | D-4-Phosphopantothenate + ATP + L-cysteine → N-((R)-4-Phosphopantothenoyl)-L-cysteine + AMP + H+ + Diphosphate | cytosol | 6.3.2.-, 6.3.2.5 | B795_RS0102755 | -
Phosphopantothenoylcysteine Decarboxylase | N-((R)-4-Phosphopantothenoyl)-L-cysteine + H+ → CO2 + Pantetheine 4-phosphate | cytosol | 4.1.1.36 | 1221299.3.530.peg | -
(R)-4-Phosphopantothenate:L-Cysteine Ligase Ec:6.3.2.5 | D-4-Phosphopantothenate + CTP + L-cysteine → N-((R)-4-Phosphopantothenoyl)-L-cysteine + CMP + H+ + Diphosphate | cytosol | 6.3.2.5 | 1221299.3.530.peg | -